Biosynthesis of unsaturated fatty acids in Ligilactobacillus agilis
Subsystem of Lactobacillus agilis strain UMNLA5 (Tjmoutinho/Lactobacillus), a genome-scale metabolic model of Ligilactobacillus agilis. It holds 10 reactions and 1 gene.
The model file names no subsystems; reactions are grouped by the subsystem or pathway that their identifiers have in BiGG, VMH, KEGG or MetaCyc, so a group may be only a fragment of its pathway.

1. rxn11713, EC 3.1.2.2
   H2O + alpha-Linolenoyl-CoA <=> CoA + 2 H+ + Linolenate  (cytosol)
   Genes: 1601_._16_._peg_._91

2. rxn11714, EC 3.1.2.2
   H2O + (5Z,8Z,11Z,14Z,17Z)-Icosapentaenoyl-CoA <=> CoA + 2 H+ + Eicosapentaenoic acid  (cytosol)
   Genes: 1601_._16_._peg_._91

3. Linoleoyl-CoA hydrolase, EC 3.1.2.-, 3.1.2.2
   H2O + Linoleoyl-CoA <=> CoA + 2 H+ + Linoleate  (cytosol)
   Genes: 1601_._16_._peg_._91

4. Oleoyl-CoA hydrolase, EC 3.1.2.-, 3.1.2.2
   H2O + Oleoyl-CoA <=> CoA + 2 H+ + Oleate  (cytosol)
   Genes: 1601_._16_._peg_._91

5. rxn11718, EC 3.1.2.2
   H2O + Arachidonyl-CoA <=> CoA + 2 H+ + Arachidonate  (cytosol)
   Genes: 1601_._16_._peg_._91

6. Icosanoyl-CoA hydrolase, EC 3.1.2.2
   H2O + Icosanoyl-CoA <=> CoA + 2 H+ + Arachidic acid  (cytosol)
   Genes: 1601_._16_._peg_._91

7. rxn11715, EC 3.1.2.2
   H2O + (4Z,7Z,10Z,13Z,16Z,19Z)-Docosahexaenoyl-CoA <=> CoA + 2 H+ + Docosahexaenoic acid  (cytosol)
   Genes: 1601_._16_._peg_._91

8. Stearoyl-CoA hydrolase, EC 3.1.2.2
   H2O + strcoa <=> CoA + H+ + ocdca  (cytosol)
   Genes: 1601_._16_._peg_._91

9. rxn11717, EC 3.1.2.2
   H2O + 8,11,14-Icosatrienoyl-CoA <=> CoA + 2 H+ + 8,11,14-Icosatrienoate  (cytosol)
   Genes: 1601_._16_._peg_._91

10. rxn11716, EC 3.1.2.2
   H2O + gamma-Linolenoyl-CoA <=> CoA + 2 H+ + Gamolenic acid  (cytosol)
   Genes: 1601_._16_._peg_._91